Ubiquinone and other terpenoid-quinone biosynthesis in Citrobacter sp.
Subsystem of Citrobacter sp. 30_2 (cgj-tang/MAMBO_MCMC_run), a genome-scale metabolic model of Citrobacter sp.. It holds 7 reactions and 7 genes.
The model file names no subsystems; reactions are grouped by the subsystem or pathway that their identifiers have in BiGG, VMH, KEGG or MetaCyc, so a group may be only a fragment of its pathway.

- 2-Octaprenyl-3-methyl-6-methoxy-1,4-benzoquinone + NADPH + O2 -> H2O + NADP+ + 2-Octaprenyl-3-methyl-5-hydroxy-6-methoxy-1,4-benzoquinone in the cytosol. oxidoreductase (EC 1.14.13.-), encoded by 0000000.0.peg.1317 [g12] or 0000000.0.peg.2729 [g13].
- 2-Octaprenyl-6-methoxyphenol + O2 -> 2-Octaprenyl-6-methoxy-1,4-benzoquinone + H2O in the cytosol. 2-octaprenyl-6-methoxyphenol hydroxylase (EC 1.14.13.-), encoded by 0000000.0.peg.2730 [g14].
- 2-Demethylmenaquinone 8 + S-Adenosyl-L-methionine <-> S-Adenosyl-L-homocysteine + H+ + Menaquinone 8 in the cytosol. S-adenosylmethione:2-demthylmenaquinone methyltransferase (menaquinone 8), encoded by 0000000.0.peg.4660 [g175].
- S-Adenosyl-L-methionine + Demethylphylloquinone <-> S-Adenosyl-L-homocysteine + H+ + phylloquinone in the cytosol. 2-heptaprenyl-1,4-naphthoquinone methyltransferase (EC 2.1.1.163) (EC 2.1.1.-), encoded by 0000000.0.peg.4660 [g175] or 0000000.0.peg.4660 [g175].
- 1,4-Dihydroxy-2-naphthoate + Phytyl diphosphate <-> CO2 + Demethylphylloquinone + H+ + Diphosphate in the cytosol. 1,4-dihydroxy-2-naphthoate octaprenyltransferase (EC 2.5.1.74), encoded by 0000000.0.peg.4563 [g389].
- 2-Octaprenylphenol + H+ + NADPH + O2 -> 2-Octaprenyl-6-hydroxyphenol + H2O + NADP+ in the cytosol. R04987 (EC 1.14.13.-), encoded by 0000000.0.peg.4662 [g895].
- 2-Oxoglutarate + H+ + Isochorismate -> 2-Succinyl-5-enolpyruvyl-6-hydroxy-3-cyclohexene-1-carboxylate + CO2 in the cytosol. 2-succinyl-5-enolpyruvyl-6-hydroxy-3-cyclohexene-1-carboxylic-acid synthase (EC 2.2.1.9), encoded by 0000000.0.peg.695 [g1075].

Genes: 0000000.0.peg.1317, 0000000.0.peg.2729, 0000000.0.peg.2730, 0000000.0.peg.4660, 0000000.0.peg.4563, 0000000.0.peg.4662, 0000000.0.peg.695